EMBL GEMs Acetonema longum DSM 6540: Inorganic Ion Transport and Metabolism
Organism: Acetonema longum DSM 6540
25 reactions and 15 genes.
The model file names no subsystems; reactions are grouped by the subsystem or pathway that their identifiers have in BiGG, VMH, KEGG or MetaCyc, so a group may be only a fragment of its pathway.

1. Calcium / sodium antiporter (1:1)
   Calcium [cytosol] + Sodium [periplasm] ⇌ Sodium [cytosol] + Calcium [periplasm]

2. Chloride transport out via proton antiport (2:1) (periplasm)
   H+ [cytosol] + 2 Chloride [periplasm] → 2 Chloride [cytosol] + H+ [periplasm]
   Genes: WP_004100203.1

3. FMNH2-dependent monooxygenase (methanesulfonate), EC 1.14.14.5
   Reduced FMN + Methanesulfonate + O2 → Formaldehyde + FMN + H+ + H2O + Sulfite  (cytosol)

4. Enterochelin transport (secretion periplasm)
   Enterochelin [periplasm] + H+ [periplasm] → H+ [cytosol] + Enterochelin [extracellular space]
   Genes: WP_004091868.1 or WP_004097370.1

5. Magnesium (Mg+2) ABC transporter (ubtake, periplasm), EC 3.6.3.2
   ATP [cytosol] + H2O [cytosol] + Magnesium [periplasm] → ADP [cytosol] + H+ [cytosol] + Magnesium [cytosol] + Phosphate [cytosol]
   Genes: WP_004097893.1 or WP_004100191.1

6. Ammonia reversible transport (periplasm)
   Ammonium [periplasm] ⇌ Ammonium [cytosol]
   Genes: none (spontaneous)

7. Nickle (Ni+2) transport out via proton antiport (periplasm)
   Nickel [cytosol] + H+ [periplasm] → H+ [cytosol] + Nickel [periplasm]
   Genes: WP_004094950.1

8. Phosphate reversible transport via symport (periplasm)
   H+ [periplasm] + Phosphate [periplasm] ⇌ H+ [cytosol] + Phosphate [cytosol]
   Genes: WP_004099195.1

9. Sulfate transport in via proton symport (periplasm to cytoplasm)
   H+ [periplasm] + Sulfate [periplasm] → H+ [cytosol] + Sulfate [cytosol]

10. Cadmium (Cd+2) transport out via proton antiport (periplasm)
   Cadmium [cytosol] + H+ [periplasm] → H+ [cytosol] + Cadmium [periplasm]
   Genes: WP_004094950.1

11. Cadmium (+2) transport in via permease (no H+)
   Cadmium [periplasm] → Cadmium [cytosol]
   Genes: WP_004092161.1

12. Cobalt (Co+2) transport out via proton antiport (periplasm)
   Co2+ [cytosol] + H+ [periplasm] → H+ [cytosol] + Co2+ [periplasm]
   Genes: WP_004094950.1

13. Cobalt transport in via permease (no H+)
   Co2+ [periplasm] → Co2+ [cytosol]
   Genes: WP_004092161.1

14. Copper (Cu+2) ABC transporter (periplasm), EC 3.6.3.4
   ATP [cytosol] + Cu2+ [cytosol] + H2O [cytosol] → ADP [cytosol] + H+ [cytosol] + Phosphate [cytosol] + Cu2+ [periplasm]
   Genes: WP_004092593.1

15. Copper transport in via permease (no H+)
   Cu2+ [periplasm] → Cu2+ [cytosol]
   Genes: WP_004092161.1

16. Iron (II) transport via ABC system (periplasm)
   ATP [cytosol] + H2O [cytosol] + Fe2+ [periplasm] → ADP [cytosol] + Fe2+ [cytosol] + H+ [cytosol] + Phosphate [cytosol]
   Genes: WP_004095209.1 or WP_004573110.1

17. Iron (Fe+2) transport out via proton antiport (periplasm)
   Fe2+ [cytosol] + H+ [periplasm] → H+ [cytosol] + Fe2+ [periplasm]
   Genes: WP_004094950.1

18. Iron (+2) transport in via permease (no H+)
   Fe2+ [periplasm] → Fe2+ [cytosol]
   Genes: WP_004092161.1

19. Manganese (Mn+2) transport out via proton antiport (periplasm)
   Mn2+ [cytosol] + H+ [periplasm] → H+ [cytosol] + Mn2+ [periplasm]
   Genes: WP_004094950.1

20. Manganese transport in via permease (no H+)
   Mn2+ [periplasm] → Mn2+ [cytosol]
   Genes: WP_004092161.1

21. Manganese Mn2 transport via ABC system periplasm, EC 3.6.3.35
   ATP [cytosol] + H2O [cytosol] + Mn2+ [periplasm] → ADP [cytosol] + H+ [cytosol] + Mn2+ [cytosol] + Phosphate [cytosol]
   Genes: WP_004573032.1 and WP_004573033.1 and WP_083820994.1

22. Zinc (Zn+2) ABC transporter, efflux (periplasm), EC 3.6.3.5
   ATP [cytosol] + H2O [cytosol] + Zinc [cytosol] → ADP [cytosol] + H+ [cytosol] + Phosphate [cytosol] + Zinc [periplasm]
   Genes: WP_004573308.1

23. Zinc transport in via permease (no H+)
   Zinc [periplasm] → Zinc [cytosol]
   Genes: WP_004092161.1

24. Zinc (Zn+2) transport out via proton antiport (periplasm)
   Zinc [cytosol] + H+ [periplasm] → H+ [cytosol] + Zinc [periplasm]
   Genes: WP_004094950.1

25. Zinc (Zn+2) transport via ABC system (periplasm), EC 3.6.3.5
   ATP [cytosol] + H2O [cytosol] + Zinc [periplasm] → ADP [cytosol] + H+ [cytosol] + Phosphate [cytosol] + Zinc [cytosol]
   Genes: WP_004573032.1 and WP_004573033.1 and WP_083820994.1

Genes: WP_004094950.1, WP_004092161.1, WP_004100203.1, WP_004092593.1, WP_004095209.1, WP_004573110.1, WP_004091868.1, WP_004097370.1, WP_004097893.1, WP_004100191.1, WP_004573032.1, WP_004573033.1, WP_083820994.1, WP_004099195.1, WP_004573308.1